A KEGG organism pathway
Organism: Citrobacter sp. XT1-2-2 (Prokaryotes > Bacteria > Enterobacteria > Citrobacter)
Projected from a reference pathway through KEGG orthologs, so not all of it need apply to this organism.
Only part of this genome's gene assignments is listed here.

[Reactions]
5-Carboxy-2-pentenoyl-CoA => (3S)-3-Hydroxyadipyl-CoA. 5-Carboxy-2-pentenoyl-CoA + H2O <=> (3S)-3-Hydroxyadipyl-CoA (R06942, EC 4.2.1.17). Catalysed by 3-hydroxyacyl-CoA dehydrogenase / enoyl-CoA hydratase / 3-hydroxybutyryl-CoA epimerase: fadJ (M4I31_07360); 3-hydroxyacyl-CoA dehydrogenase / enoyl-CoA hydratase / 3-hydroxybutyryl-CoA epimerase / enoyl-CoA isomerase: fadB (M4I31_23370).
(3S)-3-Hydroxyadipyl-CoA => 3-Oxoadipyl-CoA. (3S)-3-Hydroxyadipyl-CoA + NAD+ <=> 3-Oxoadipyl-CoA + NADH + H+ (R06941, EC 1.1.1.35). Catalysed by 3-hydroxyacyl-CoA dehydrogenase / enoyl-CoA hydratase / 3-hydroxybutyryl-CoA epimerase: fadJ; 3-hydroxyacyl-CoA dehydrogenase / enoyl-CoA hydratase / 3-hydroxybutyryl-CoA epimerase / enoyl-CoA isomerase: fadB.

Name of this pathway: Caprolactam degradation - Citrobacter sp. XT1-2-2
KEGG pathway cix00930
Class: Metabolism > Xenobiotics biodegradation and metabolism
